One subsystem of Path2Models BMID000000141819, a genome-scale metabolic model of Clostridium botulinum (strain Kyoto / Type A2): 26 reactions and 46 genes.
The model assigns no subsystems; reactions are grouped by the KEGG pathway of their KEGG reaction, so a group may be only a fragment of its pathway. Arrows are two-way because the pipeline did not curate directions.

reaction | equation | compartment | EC | gene rule | PMID
3-Phospho-D-glycerate:NAD+ 2-oxidoreductase | H(+) + NADH(2-) + 3-phospho-hydroxypyruvate <=> 3-phospho-D-glycerate + NAD(+) | intracellular | 1.1.1.95 | CLM_1283 | -
2-Phospho-D-glycerate 2,3-phosphomutase | 3-phospho-D-glycerate <=> 2-phospho-D-glycerate | intracellular | 5.4.2.1, 5.4.2.4 | CLM_0279 or MetaCyc_GCO3_883_MONOMER or MetaCyc_GCO3_265_MONOMER | -
ATP:(R)-glycerate 3-phosphotransferase | H(+) + 3-phospho-D-glycerate + ADP <=> D-glycerate + ATP | intracellular | 2.7.1.31 | CLM_2440 or MetaCyc_GCO3_2364_MONOMER | -
L-Homoserine:NAD+ oxidoreductase | H(+) + NADH(2-) + L-aspartate 4-semialdehyde <=> L-homoserine zwitterion + NAD(+) | intracellular | 1.1.1.3 | CLM_1882 or CLM_2091 | -
ATP:L-homoserine O-phosphotransferase | H(+) + O-phosphonato-L-homoserine(2-) + ADP <=> ATP + L-homoserine zwitterion | intracellular | 2.7.1.39 | CLM_1880 or MetaCyc_GCO3_1814_MONOMER | -
L-homoserine:NADP+ oxidoreductase | H(+) + L-aspartate 4-semialdehyde + NADPH <=> L-homoserine zwitterion + NADP(+) | intracellular | 1.1.1.3 | CLM_1882 or CLM_2091 or MetaCyc_GCO3_1816_MONOMER or MetaCyc_GCO3_2023_MONOMER | -
L-Aspartate-4-semialdehyde:NADP+ oxidoreductase (phosphorylating) | H(+) + 4-phosphonato-L-aspartic acid(2-) + NADPH <=> L-aspartate 4-semialdehyde + NADP(+) + phosphate | intracellular | 1.2.1.11 | CLM_3564 or MetaCyc_GCO3_3461_MONOMER | -
dihydrolipoylprotein:NAD+ oxidoreductase | H(+) + NADH(2-) + lipoylprotein <=> dihydrolipoylprotein + NAD(+) | intracellular | 1.8.1.4 | CLM_0819 or CLM_1875 | -
S-aminomethyldihydrolipoylprotein:(6S)-tetrahydrofolate aminomethyltransferase (ammonia-forming) | NH4(+) + dihydrolipoylprotein + (6R)-5,10-methylenetetrahydrofolate <=> (6S)-5,6,7,8-tetrahydrofolate + S(8)-aminomethyldihydrolipoylprotein | intracellular | 2.1.2.10 | CLM_0815 or CLM_2902 | -
glycine:lipoylprotein oxidoreductase (decarboxylating and acceptor-aminomethylating) | CO(2) + S(8)-aminomethyldihydrolipoylprotein <=> glycine + lipoylprotein | intracellular | 1.4.4.2 | CLM_0817 or CLM_0818 | -
L-Allothreonine acetaldehyde-lyase | glycine + acetaldehyde <=> L-allothreonine zwitterion | intracellular | 4.1.2.48, 4.1.2.49, 4.1.2.5 | CLM_2439 or MetaCyc_GCO3_2362_MONOMER | -
5,10-Methylenetetrahydrofolate:glycine hydroxymethyltransferase | (6R)-5,10-methylenetetrahydrofolate + H2O + glycine <=> L-serine + (6S)-5,6,7,8-tetrahydrofolate | intracellular | 2.1.2.1 | CLM_2902 or CLM_0815 or MetaCyc_GCO3_2814_MONOMER | -
L-serine ammonia-lyase | NH4(+) + pyruvate <=> L-serine | intracellular | 4.2.1.13, 4.3.1.15, 4.3.1.17, 4.3.1.19 | CLM_1369 or CLM_1370 or CLM_3973 or MetaCyc_GCO3_1320_MONOMER or MetaCyc_GCO3_1321_MONOMER | -
CDP-diacylglycerol:L-serine 3-phosphatidyltransferase | H(+) + CMP + 3-sn-phosphatidyl-L-serine <=> a CDP-diacylglycerol + L-serine | intracellular | 2.7.8.8 | CLM_0247 or MetaCyc_GCO3_234_MONOMER | -
L-Serine:glyoxylate aminotransferase | L-serine + glyoxylate <=> glycine + 3-hydroxypyruvate | intracellular | 2.6.1.45 | CLM_2902 | -
L-threonine acetaldehyde-lyase (glycine-forming) | glycine + acetaldehyde <=> L-threonine zwitterion | intracellular | 4.1.2.48, 4.1.2.5 | CLM_2439 or MetaCyc_GCO3_2362_MONOMER | -
L-threonine ammonia-lyase (2-oxobutanoate-forming) | NH4(+) + 2-oxobutanoate <=> L-threonine zwitterion | intracellular | 4.3.1.19 | CLM_3973 or MetaCyc_GCO3_3862_MONOMER | -
O-phospho-L-homoserine phosphate-lyase (adding water;L-threonine-forming) | O-phosphonato-L-homoserine(2-) + H2O <=> L-threonine zwitterion + phosphate | intracellular | 4.2.3.1, 4.2.99.2 | CLM_1127 or CLM_1879 or MetaCyc_GCO3_1086_MONOMER or MetaCyc_GCO3_1813_MONOMER | -
L-threonine:NAD+ oxidoreductase | 2 H(+) + NADH(2-) + L-2-amino-3-oxobutanoate <=> L-threonine zwitterion + NAD(+) | intracellular | 1.1.1.103 | MetaCyc_GCO3_3774_MONOMER | -
sarcosine:oxygen oxidoreductase (demethylating) | H2O + sarcosine + dioxygen <=> hydrogen peroxide + glycine + formaldehyde | intracellular | 1.5.3.1 | - | -
L-serine hydro-lyase (adding homocysteine; L-cystathionine-forming) | H2O + L-cystathionine dizwitterion <=> homocysteine zwitterion + L-serine | intracellular | 4.2.1.22 | MetaCyc_GCO3_836_MONOMER or MetaCyc_GCO3_2024_MONOMER | -
Trimethylaminoacetate:L-homosysteine S-methyltransferase | homocysteine zwitterion + betaine <=> N,N-dimethylglycine zwitterion + L-methionine zwitterion | intracellular | 2.1.1.5 | CLM_1865 | -
ATP:L-aspartate 4-phosphotransferase | ATP + L-aspartate(1-) <=> 4-phosphonato-L-aspartic acid(2-) + ADP | intracellular | 2.7.2.4 | CLM_1881 or CLM_2702 or CLM_3781 or MetaCyc_GCO3_1815_MONOMER or MetaCyc_GCO3_2622_MONOMER or MetaCyc_GCO3_3674_MONOMER | -
L-cystathionine cysteine-lyase (deaminating; 2-oxobutanoate-forming) | H2O + L-cystathionine dizwitterion <=> NH4(+) + 2-oxobutanoate + L-cysteine zwitterion | intracellular | 4.4.1.1 | MetaCyc_GCO3_2024_MONOMER | -
aminoacetone:oxygen oxidoreductase(deaminating) | NH4(+) + hydrogen peroxide + methylglyoxal <=> ammonioacetone + H2O + dioxygen | intracellular | 1.4.3.21, 1.4.3.4 | CLM_1349 | -
Creatine amidinohydrolase | H2O + creatine zwitterion <=> urea + sarcosine | intracellular | 3.5.3.3 | - | -

Genes: CLM_0279, MetaCyc_GCO3_883_MONOMER, MetaCyc_GCO3_265_MONOMER, CLM_2440, MetaCyc_GCO3_2364_MONOMER, CLM_1283, CLM_2439, MetaCyc_GCO3_2362_MONOMER, CLM_1881, CLM_2702, CLM_3781, MetaCyc_GCO3_1815_MONOMER, MetaCyc_GCO3_2622_MONOMER, MetaCyc_GCO3_3674_MONOMER, CLM_2902, CLM_0815, MetaCyc_GCO3_2814_MONOMER, CLM_3973, MetaCyc_GCO3_3862_MONOMER, CLM_1127, CLM_1879, MetaCyc_GCO3_1086_MONOMER, MetaCyc_GCO3_1813_MONOMER, CLM_3564, MetaCyc_GCO3_3461_MONOMER, CLM_1369, CLM_1370, MetaCyc_GCO3_1320_MONOMER, MetaCyc_GCO3_1321_MONOMER, CLM_1880, MetaCyc_GCO3_1814_MONOMER, CLM_0817, CLM_0818, CLM_1882, CLM_2091, MetaCyc_GCO3_1816_MONOMER, MetaCyc_GCO3_2023_MONOMER, CLM_1349, CLM_0819, CLM_1875, CLM_0247, MetaCyc_GCO3_234_MONOMER, CLM_1865, MetaCyc_GCO3_2024_MONOMER, MetaCyc_GCO3_3774_MONOMER, MetaCyc_GCO3_836_MONOMER

Subsystem: Glycine, serine and threonine metabolism